One subsystem of ModelinRefCondition_glx_c (bgoli/cbmpy-dev), a genome-scale metabolic model of an organism or community that the file does not name: 6 reactions.
The model file names no subsystems; reactions are grouped by the subsystem or pathway that their identifiers have in BiGG, VMH, KEGG or MetaCyc, so a group may be only a fragment of its pathway.

reaction | equation | compartment | EC | gene rule | PMID
alanine racemase | L-Alanine <-> D-Alanine | cytosol | 5.1.1.1 | - | -
aspartate-semialdehyde dehydrogenase, irreversible | H+ + Nicotinamide adenine dinucleotide phosphate - reduced + 4-Phospho-L-aspartate -> Nicotinamide adenine dinucleotide phosphate + Phosphate + L-Aspartate 4-semialdehyde | cytosol | - | - | -
L-asparaginase | H2O + L-Asparagine -> L-Aspartate + Ammonium | cytosol | 3.5.1.1, 3.5.1.38, 3.5.5.4 | - | -
aspartate transaminase | 2-Oxoglutarate + L-Aspartate <-> L-Glutamate + Oxaloacetate | cytosol | 2.6.1.1 | - | -
L-aspartate oxidase | L-Aspartate + H2O + O2 -> Ammonium + Oxaloacetate + Hydrogen peroxide | cytosol | 1.4.3.16, 1.4.3.2 | - | -
asparagine synthase (glutamine-hydrolysing) | ATP + H2O + L-Glutamine + L-Aspartate -> H+ + Diphosphate + L-Glutamate + AMP + L-Asparagine | cytosol | 6.3.5.4 | - | -

Subsystem: Alanine and Aspartate Metabolism